Cofactor and Prosthetic Group Metabolism in an organism or community that the file does not name
Subsystem of SRR9220802.asm1 (Gibbons-Lab/2021_microbiome_course_data), a genome-scale metabolic model of an organism or community that the file does not name. It holds 19 reactions and 17 genes.
The model file names no subsystems; reactions are grouped by the subsystem or pathway that their identifiers have in BiGG, VMH, KEGG or MetaCyc, so a group may be only a fragment of its pathway.

reaction | equation | compartment | EC | gene rule | PMID
Alkaline phosphatase (Dihydroneopterin) | 2-Amino-4-hydroxy-6-(erythro-1,2,3-trihydroxypropyl)dihydropteridine triphosphate + 3 H2O => Dihydroneopterin + 2 H+ + 3 Phosphate | cytosol | - | k141_0_21 | -
4-(cytidine 5'-diphospho)-2-C-methyl-D-erythritol kinase | 4-(cytidine 5'-diphospho)-2-C-methyl-D-erythritol + ATP => 2-phospho-4-(cytidine 5'-diphospho)-2-C-methyl-D-erythritol + ADP + H+ | cytosol | - | k141_26_187 | -
Dephospho-CoA kinase | ATP + Dephospho-CoA => ADP + CoA + H+ | cytosol | - | k141_16_310 | -
GTP cyclohydrolase II | GTP + 3 H2O => 2 5 Diamino 6 hydroxy 4 5 phosphoribosylamino pyrimidine + Formate + 2 H+ + Diphosphate | cytosol | - | - | -
ATP:GTP 3'-diphosphotransferase | ATP + GTP => AMP + Guanosine 3'-diphosphate 5'-triphosphate + H+ | cytosol | 2.7.6.5 | k141_21_16 or k141_23_18 | -
Hydroxymethylpyrimidine kinase (ATP) | 4-Amino-5-hydroxymethyl-2-methylpyrimidine + ATP => 4-Amino-2-methyl-5-phosphomethylpyrimidine + ADP + H+ | cytosol | - | k141_21_137 | -
Lipoate-ATP adenylate transferase | ATP + H+ + Lipoate => Lipoyl-AMP + Diphosphate | cytosol | - | k141_4_41 | -
NAD kinase | ATP + NAD+ => ADP + NADP+ + H+ | cytosol | - | k141_12_26 | -
Phosphopantothenate-cysteine ligase | D-4'-Phosphopantothenate + CTP + L-Cysteine => N-((R)-4-Phosphopantothenoyl)-L-cysteine + CMP + Diphosphate + H+ | cytosol | - | k141_16_532 | -
Pyridoxal kinase | ATP + Pyridoxal => ADP + Pyridoxal 5'-phosphate + H+ | cytosol | - | k141_21_137 | -
Riboflavin kinase | ATP + Riboflavin C17H20N4O6 => ADP + FMN C17H19N4O9P + H+ | cytosol | - | k141_10_123 | -
FMN adenylyltransferase | ATP + FMN C17H19N4O9P + H+ => FAD + Diphosphate | cytosol | - | k141_10_123 | -
Riboflavin synthase | 4-(1-D-Ribitylamino)-5-aminouracil + 3,4-dihydroxy-2-butanone 4-phosphate => 6,7-Dimethyl-8-(1-D-ribityl)lumazine + 2 H2O + Phosphate | cytosol | - | - | -
Staphyloferrin A Mediated Iron Acquisition | Fe2+ + Staphyloferrin A <=> Iron bound extracellular staphyloferrin A | extracellular space | - | k141_16_314 | -
Staphyloferrin B Mediated Iron Acquisition | Fe2+ + Staphyloferrin B <=> Iron bound extracellular staphyloferrin B | extracellular space | - | k141_16_314 | -
Hydrogen peroxide reductase (thioredoxin) | Hydrogen peroxide + Reduced thioredoxin => 2 H2O + Oxidized thioredoxin | cytosol | 1.11.1.15, 1.11.1.16 | k141_12_15 or k141_25_33 or k141_4_50 or (k141_25_32 and k141_25_33) or (k141_25_33 and k141_4_50) | -
Glycine-cleavage complex | GcvH N6-(lipoyl)lysine + Glycine + H+ => CO2 + S-Aminomethyldihydrolipoylprotein (gcvH) | cytosol | - | k141_4_46 | -
Glycine cleavage complex | S-Aminomethyldihydrolipoylprotein (gcvH) + 5,6,7,8-Tetrahydrofolate => Dihydrolipolprotein (gcvH) + 5,10-Methylenetetrahydrofolate + Ammonium | cytosol | - | k141_4_46 | -
Glycine-cleavage complex | Dihydrolipolprotein (gcvH) + NAD+ <=> GcvH N6-(lipoyl)lysine + H+ + NADH | cytosol | - | k141_12_57 and k141_4_46 | -